One subsystem of S33_minglc_871_04-11-2021 (andreas-wagner-uzh/community-assembly-2022), a genome-scale metabolic model of an organism or community that the file does not name: 10 reactions.
The model file names no subsystems; reactions are grouped by the subsystem or pathway that their identifiers have in BiGG, VMH, KEGG or MetaCyc, so a group may be only a fragment of its pathway.

1. L-Arabitol:NAD+ 4-oxidoreductase (L-xylulose-forming)
   NAD + L-Lyxitol <-> NADH + H+ + xylu-L  (cytosol)

2. L-Arabitol:NADP+ 1-oxidoreductase
   NADP + L-Lyxitol <-> NADPH + H+ + arab-L  (cytosol)

3. L-Arabitol:NAD+ 1-oxidoreductase
   NAD + L-Lyxitol <-> NADH + H+ + arab-L  (cytosol)

4. L-Gulonate:NADP+ 6-oxidoreductase
   NADP + Gulonate <-> NADPH + H+ + glcur  (cytosol)

5. rxn07491
   NADP + galctn-L <-> NADPH + H+ + galur  (cytosol)

6. Xylitol:NADP+ oxidoreductase
   NADP + Xylitol <-> NADPH + H+ + xyl-D  (cytosol)

7. D-xylose:NAD+ 1-oxidoreductase
   NAD + xyl-D <-> NADH + H+ + D-Xylonolactone  (cytosol)

8. D-Xylonolactone lactonohydrolase
   H2O + D-Xylonolactone <-> D-Xylonate  (cytosol)

9. D-Xylonate hydro-lyase
   D-Xylonate <-> H2O + 2-Dehydro-3-deoxy-L-pentonate  (cytosol)

10. 2-Dehydro-3-deoxy-D-pentanoate glycoaldehyde-lyase
   2-Dehydro-3-deoxy-L-pentonate <-> Pyruvate + gcald  (cytosol)

Subsystem: Pentose and glucuronate interconversions